A KEGG organism pathway
Organism: Francisella philomiragia O#319-036 (Prokaryotes > Bacteria > other Gammaproteobacteria > Francisella)
The steps and any description are KEGG's general ones. This genome's genes are matched to them by orthology.

[Reaction sequence 1 (genes listed for only part of it)]
Step 1: L-Glutamate => L-Glutamyl-tRNA(Glu). tRNA(Glu) + L-Glutamate + ATP <=> L-Glutamyl-tRNA(Glu) + Diphosphate + AMP (R05578, EC 6.1.1.17). Catalysed by glutamyl-tRNA synthetase: gltX (LA56_1569).
Step 2: L-Glutamyl-tRNA(Glu) => (S)-4-Amino-5-oxopentanoate. L-Glutamyl-tRNA(Glu) + NADPH + H+ <=> (S)-4-Amino-5-oxopentanoate + tRNA(Glu) + NADP+ (R04109, EC 1.2.1.70). Catalysed by glutamyl-tRNA reductase: hemA (LA56_1111).
Step 3: (S)-4-Amino-5-oxopentanoate => 5-Aminolevulinate. 5-Aminolevulinate <=> (S)-4-Amino-5-oxopentanoate (R02272, EC 5.4.3.8). Catalysed by glutamate-1-semialdehyde 2,1-aminomutase: hemL (LA56_361).
Step 4: 5-Aminolevulinate => Porphobilinogen. 2 5-Aminolevulinate <=> Porphobilinogen + 2 H2O (R00036, EC 4.2.1.24). Catalysed by porphobilinogen synthase: LA56_30.
Step 5: Porphobilinogen => Hydroxymethylbilane. 4 Porphobilinogen + H2O <=> Hydroxymethylbilane + 4 Ammonia (R00084, EC 2.5.1.61). Catalysed by hydroxymethylbilane synthase: hemC (LA56_1478).
Step 6: Hydroxymethylbilane => Uroporphyrinogen III. Hydroxymethylbilane <=> Uroporphyrinogen III + H2O (R03165, EC 4.2.1.75). Catalysed by uroporphyrinogen-III synthase: LA56_865.
Step 7: Uroporphyrinogen III => Coproporphyrinogen III. Uroporphyrinogen III <=> Coproporphyrinogen III + 4 CO2 (R03197, EC 4.1.1.37). Catalysed by uroporphyrinogen decarboxylase: hemE (LA56_1233).
Step 8: Coproporphyrinogen III => Protoporphyrinogen IX. Coproporphyrinogen III + Oxygen <=> Protoporphyrinogen IX + 2 CO2 + 2 H2O (R03220, EC 1.3.3.3). Catalysed by coproporphyrinogen III oxidase: LA56_348.
Step 9: Protoporphyrinogen IX => Protoporphyrin. Reaction R03222 or R09489 or R12605. No gene is listed for this step.
Step 10: Protoporphyrin => Heme. Protoporphyrin + Fe2+ <=> Heme + 2 H+ (R00310, EC 4.98.1.1). Catalysed by protoporphyrin/coproporphyrin ferrochelatase: hemH (LA56_304).

[Further reactions]
- Coproporphyrin III => Fe-coproporphyrin III. Fe-coproporphyrin III + 2 H+ <=> Coproporphyrin III + Fe2+ (R11329, EC 4.99.1.9). Catalysed by protoporphyrin/coproporphyrin ferrochelatase: hemH.
- Fe-coproporphyrin III => Heme. Fe-coproporphyrin III + 2 S-Adenosyl-L-methionine <=> Heme + 2 CO2 + 2 5'-Deoxyadenosine + 2 L-Methionine (R12002, EC 1.3.98.6). Catalysed by AdoMet-dependent heme synthase: LA56_513.
- Uroporphyrinogen I => Coproporphyrinogen I. Uroporphyrinogen I <=> Coproporphyrinogen I + 4 CO2 (R04972, EC 4.1.1.37). Catalysed by uroporphyrinogen decarboxylase: hemE.

Name of this pathway: Porphyrin metabolism - Francisella philomiragia O#319-036
KEGG pathway fpm00860
Class: Metabolism > Metabolism of cofactors and vitamins
